Pathway: Biosynthesis of cofactors - Brachybacterium ginsengisoli
KEGG pathway bgg01240
Organism: Brachybacterium ginsengisoli (Prokaryotes > Bacteria > Actinomycetota > Brachybacterium)
Derived from the reference map by orthology, which does not show that the pathway is active here.
Class: Pathway map

Pyrimidine ribonucleotide biosynthesis, UMP => UDP/UTP,CDP/CTP (module M00052, complete in this genome):
1) UMP <=> UDP. ATP + UMP <=> ADP + UDP (R00158, EC 2.7.4.22). Catalysed by uridylate kinase: CFK41_11835.
2) UDP <=> UTP. ATP + UDP <=> ADP + UTP (R00156, EC 2.7.4.6). Catalysed by nucleoside-diphosphate kinase: CFK41_11970.
3) UTP => CTP. ATP + UTP + Ammonia <=> ADP + Orthophosphate + CTP (R00571, EC 6.3.4.2). Catalysed by CTP synthase: CFK41_10080. Alternatively: ATP + UTP + L-Glutamine + H2O <=> ADP + Orthophosphate + CTP + L-Glutamate (R00573, EC 6.3.4.2). Catalysed by CTP synthase: CFK41_10080.
4) CTP <=> CDP. ATP + CDP <=> ADP + CTP (R00570, EC 2.7.4.6). Catalysed by nucleoside-diphosphate kinase: CFK41_11970.

NAD biosynthesis, aspartate => quinolinate => NAD (module M00115, complete in this genome):
1) L-Aspartate => Iminoaspartate. L-Aspartate + Oxygen <=> Iminoaspartate + Hydrogen peroxide (R00481, EC 1.4.3.16). Catalysed by L-aspartate oxidase: nadB (CFK41_15360).
2) Iminoaspartate => Quinolinate. Quinolinate + 2 H2O + Orthophosphate <=> Iminoaspartate + Glycerone phosphate (R04292, EC 2.5.1.72). Catalysed by quinolinate synthase: CFK41_15365.
3) Quinolinate => Nicotinate D-ribonucleotide. Nicotinate D-ribonucleotide + Diphosphate + CO2 <=> Quinolinate + 5-Phospho-alpha-D-ribose 1-diphosphate (R03348, EC 2.4.2.19). Catalysed by nicotinate-nucleotide pyrophosphorylase (carboxylating): CFK41_15355.
4) Nicotinate D-ribonucleotide => Deamino-NAD+. ATP + Nicotinate D-ribonucleotide <=> Diphosphate + Deamino-NAD+ (R03005, EC 2.7.7.18). Catalysed by nicotinate-nucleotide adenylyltransferase: CFK41_07550.
5) Deamino-NAD+ => NAD+. ATP + Deamino-NAD+ + L-Glutamine + H2O <=> AMP + Diphosphate + NAD+ + L-Glutamate (R00257, EC 6.3.5.1). Catalysed by NAD+ synthase (glutamine-hydrolysing): CFK41_02215.

Coenzyme A biosynthesis, pantothenate => CoA (module M00120, complete in this genome):
1) Pantothenate => D-4'-Phosphopantothenate. ATP + Pantothenate <=> ADP + D-4'-Phosphopantothenate (R03018, EC 2.7.1.33). Catalysed by type I pantothenate kinase: CFK41_04905.
2) D-4'-Phosphopantothenate => (R)-4'-Phosphopantothenoyl-L-cysteine. CTP + D-4'-Phosphopantothenate + L-Cysteine <=> CMP + Diphosphate + (R)-4'-Phosphopantothenoyl-L-cysteine (R04231, EC 6.3.2.5). Catalysed by phosphopantothenoylcysteine decarboxylase / phosphopantothenate---cysteine ligase: coaBC (CFK41_09495).
3) (R)-4'-Phosphopantothenoyl-L-cysteine => Pantetheine 4'-phosphate. (R)-4'-Phosphopantothenoyl-L-cysteine <=> Pantetheine 4'-phosphate + CO2 (R03269, EC 4.1.1.36). Catalysed by phosphopantothenoylcysteine decarboxylase / phosphopantothenate---cysteine ligase: coaBC.
4) Pantetheine 4'-phosphate => Dephospho-CoA. ATP + Pantetheine 4'-phosphate <=> Diphosphate + Dephospho-CoA (R03035, EC 2.7.7.3). Catalysed by pantetheine-phosphate adenylyltransferase: CFK41_07460.
5) Dephospho-CoA => CoA. ATP + Dephospho-CoA <=> ADP + CoA (R00130, EC 2.7.1.24). Catalysed by dephospho-CoA kinase: coaE (CFK41_09295).

Adenine ribonucleotide biosynthesis, IMP => ADP,ATP (module M00049, complete in this genome):
1) IMP => N6-(1,2-Dicarboxyethyl)-AMP. GTP + IMP + L-Aspartate <=> GDP + Orthophosphate + N6-(1,2-Dicarboxyethyl)-AMP (R01135, EC 6.3.4.4). Catalysed by adenylosuccinate synthase: CFK41_12455.
2) N6-(1,2-Dicarboxyethyl)-AMP => AMP. N6-(1,2-Dicarboxyethyl)-AMP <=> Fumarate + AMP (R01083, EC 4.3.2.2). Catalysed by adenylosuccinate lyase: CFK41_03640.
3) AMP => ADP. ATP + AMP <=> 2 ADP (R00127, EC 2.7.4.3). Catalysed by adenylate kinase: CFK41_04690.
4) ADP => ATP. ATP + NDP <=> ADP + Nucleoside triphosphate (R00331, EC 2.7.4.6). Catalysed by nucleoside-diphosphate kinase: CFK41_11970.

C1-unit interconversion, prokaryotes (module M00140, complete in this genome):
1) Tetrahydrofolate => 5,10-Methylenetetrahydrofolate. 5,10-Methylenetetrahydrofolate + Glycine + H2O <=> Tetrahydrofolate + L-Serine (R00945, EC 2.1.2.1). Catalysed by glycine hydroxymethyltransferase: CFK41_05970.
2) 5,10-Methylenetetrahydrofolate <=> 5,10-Methenyltetrahydrofolate. 5,10-Methylenetetrahydrofolate + NADP+ <=> 5,10-Methenyltetrahydrofolate + NADPH (R01220, EC 1.5.1.5). Catalysed by methylenetetrahydrofolate dehydrogenase (NADP+) / methenyltetrahydrofolate cyclohydrolase: CFK41_05975.
3) 5,10-Methenyltetrahydrofolate <=> 10-Formyltetrahydrofolate. 5,10-Methenyltetrahydrofolate + H2O <=> 10-Formyltetrahydrofolate + H+ (R01655, EC 3.5.4.9). Catalysed by methylenetetrahydrofolate dehydrogenase (NADP+) / methenyltetrahydrofolate cyclohydrolase: CFK41_05975.
4) 10-Formyltetrahydrofolate => Tetrahydrofolate. Tetrahydrofolate + Formate + ATP <=> ADP + Orthophosphate + 10-Formyltetrahydrofolate (R00943, EC 6.3.4.3). Catalysed by formate--tetrahydrofolate ligase: CFK41_03835.

Lipoic acid biosynthesis, plants and bacteria, octanoyl-ACP => dihydrolipoyl-E2/H (module M00881, complete in this genome):
1) Octanoyl-[acp] => [Lipoyl-carrier protein E2]-N6-octanoyl-L-lysine. Octanoyl-[acp] + Lipoyl-carrier protein E2 <=> [Lipoyl-carrier protein E2]-N6-octanoyl-L-lysine + Acyl-carrier protein (R12427, EC 2.3.1.181). Catalysed by lipoyl(octanoyl) transferase: CFK41_08515.
2) [Lipoyl-carrier protein E2]-N6-octanoyl-L-lysine => Enzyme N6-(dihydrolipoyl)lysine. [Lipoyl-carrier protein E2]-N6-octanoyl-L-lysine + [Fe-S] cluster scaffold protein carrying a [4Fe-4S]2+ cluster + 2 S-Adenosyl-L-methionine + 2 Reduced [2Fe-2S] ferredoxin + 8 H+ <=> Enzyme N6-(dihydrolipoyl)lysine + [Fe-S] cluster scaffold protein + 2 Hydrogen sulfide + 4 Fe2+ + 2 L-Methionine + 2 5'-Deoxyadenosine + 2 Oxidized [2Fe-2S] ferredoxin (R12423, EC 2.8.1.8). Catalysed by lipoyl synthase: lipA (CFK41_08510).
3) From the substrate of step 1: Octanoyl-[acp] => [Glycine cleavage system H]-N6-octanoyl-L-lysine. Octanoyl-[acp] + Glycine cleavage system H <=> [Glycine cleavage system H]-N6-octanoyl-L-lysine + Acyl-carrier protein (R12428, EC 2.3.1.181). Catalysed by lipoyl(octanoyl) transferase: CFK41_08515.
4) [Glycine cleavage system H]-N6-octanoyl-L-lysine => Dihydrolipoylprotein. [Glycine cleavage system H]-N6-octanoyl-L-lysine + [Fe-S] cluster scaffold protein carrying a [4Fe-4S]2+ cluster + 2 S-Adenosyl-L-methionine + 2 Reduced [2Fe-2S] ferredoxin + 8 H+ <=> Dihydrolipoylprotein + [Fe-S] cluster scaffold protein + 2 Hydrogen sulfide + 4 Fe2+ + 2 L-Methionine + 2 5'-Deoxyadenosine + 2 Oxidized [2Fe-2S] ferredoxin (R12424, EC 2.8.1.8). Catalysed by lipoyl synthase: lipA.

Heme biosynthesis, plants and bacteria, glutamate => heme (module M00121, partly present):
1) L-Glutamate => L-Glutamyl-tRNA(Glu). tRNA(Glu) + L-Glutamate + ATP <=> L-Glutamyl-tRNA(Glu) + Diphosphate + AMP (R05578, EC 6.1.1.17). Catalysed by glutamyl-tRNA synthetase: CFK41_07325, CFK41_16190.
2) L-Glutamyl-tRNA(Glu) => (S)-4-Amino-5-oxopentanoate. L-Glutamyl-tRNA(Glu) + NADPH + H+ <=> (S)-4-Amino-5-oxopentanoate + tRNA(Glu) + NADP+ (R04109, EC 1.2.1.70). Catalysed by glutamyl-tRNA reductase: CFK41_03175.
3) (S)-4-Amino-5-oxopentanoate => 5-Aminolevulinate. 5-Aminolevulinate <=> (S)-4-Amino-5-oxopentanoate (R02272, EC 5.4.3.8). Catalysed by glutamate-1-semialdehyde 2,1-aminomutase: hemL (CFK41_03135).
4) 5-Aminolevulinate => Porphobilinogen. 2 5-Aminolevulinate <=> Porphobilinogen + 2 H2O (R00036, EC 4.2.1.24). Catalysed by porphobilinogen synthase: CFK41_03140.
5) Porphobilinogen => Hydroxymethylbilane. 4 Porphobilinogen + H2O <=> Hydroxymethylbilane + 4 Ammonia (R00084, EC 2.5.1.61). Catalysed by hydroxymethylbilane synthase: CFK41_03150.
6) Hydroxymethylbilane => Uroporphyrinogen III. Hydroxymethylbilane <=> Uroporphyrinogen III + H2O (R03165, EC 4.2.1.75). Catalysed by uroporphyrinogen-III synthase: CFK41_03145, CFK41_16670.
7) Uroporphyrinogen III => Coproporphyrinogen III. Uroporphyrinogen III <=> Coproporphyrinogen III + 4 CO2 (R03197, EC 4.1.1.37). Catalysed by uroporphyrinogen decarboxylase: CFK41_03170.
8) Coproporphyrinogen III => Protoporphyrinogen IX. Reaction R03220 or R06895. No gene is listed for this step.
9) Protoporphyrinogen IX => Protoporphyrin. Protoporphyrinogen IX + 3 Oxygen <=> Protoporphyrin + 3 Hydrogen peroxide (R03222, EC 1.3.3.4). Catalysed by protoporphyrinogen/coproporphyrinogen III oxidase: hemG (CFK41_03165). Alternatively: Protoporphyrinogen IX + 3 Quinone <=> Protoporphyrin + 3 Hydroquinone (R09489, EC 1.3.5.3). Catalysed by menaquinone-dependent protoporphyrinogen oxidase: CFK41_17255.
10) Protoporphyrin => Heme. Protoporphyrin + Fe2+ <=> Heme + 2 H+ (R00310, EC 4.98.1.1). Catalysed by protoporphyrin/coproporphyrin ferrochelatase: CFK41_03155.

Riboflavin biosynthesis, plants and bacteria, GTP => riboflavin/FMN/FAD (module M00125, partly present):
1) GTP => 2,5-Diamino-6-(5-phospho-D-ribosylamino)pyrimidin-4(3H)-one. GTP + 4 H2O <=> Formate + 2,5-Diamino-6-(5-phospho-D-ribosylamino)pyrimidin-4(3H)-one + 2 Orthophosphate (R00425, EC 3.5.4.25). Catalysed by 3,4-dihydroxy 2-butanone 4-phosphate synthase / GTP cyclohydrolase II: CFK41_17445.
2) 2,5-Diamino-6-(5-phospho-D-ribosylamino)pyrimidin-4(3H)-one => 5-Amino-6-(5'-phosphoribosylamino)uracil. 2,5-Diamino-6-(5-phospho-D-ribosylamino)pyrimidin-4(3H)-one + H2O <=> 5-Amino-6-(5'-phosphoribosylamino)uracil + Ammonia (R03459, EC 3.5.4.26). Catalysed by diaminohydroxyphosphoribosylaminopyrimidine deaminase / 5-amino-6-(5-phosphoribosylamino)uracil reductase: ribD (CFK41_17455).
3) 5-Amino-6-(5'-phosphoribosylamino)uracil => 5-Amino-6-(5'-phospho-D-ribitylamino)uracil. 5-Amino-6-(5'-phospho-D-ribitylamino)uracil + NADP+ <=> 5-Amino-6-(5'-phosphoribosylamino)uracil + NADPH + H+ (R03458, EC 1.1.1.193). Catalysed by diaminohydroxyphosphoribosylaminopyrimidine deaminase / 5-amino-6-(5-phosphoribosylamino)uracil reductase: ribD.
4) 5-Amino-6-(5'-phospho-D-ribitylamino)uracil => 5-Amino-6-(1-D-ribitylamino)uracil. Reaction R07280. No gene is listed for this step.
5) New starting compound: D-Ribulose 5-phosphate => L-3,4-Dihydroxybutan-2-one 4-phosphate. D-Ribulose 5-phosphate <=> L-3,4-Dihydroxybutan-2-one 4-phosphate + Formate (R07281, EC 4.1.99.12). Catalysed by 3,4-dihydroxy 2-butanone 4-phosphate synthase / GTP cyclohydrolase II: CFK41_17445.
6) 5-Amino-6-(1-D-ribitylamino)uracil + L-3,4-Dihydroxybutan-2-one 4-phosphate => 6,7-Dimethyl-8-(D-ribityl)lumazine. 5-Amino-6-(1-D-ribitylamino)uracil + L-3,4-Dihydroxybutan-2-one 4-phosphate <=> 6,7-Dimethyl-8-(D-ribityl)lumazine + 2 H2O + Orthophosphate (R04457, EC 2.5.1.78). Catalysed by 6,7-dimethyl-8-ribityllumazine synthase: CFK41_17440.
7) 6,7-Dimethyl-8-(D-ribityl)lumazine => Riboflavin. 2 6,7-Dimethyl-8-(D-ribityl)lumazine <=> Riboflavin + 5-Amino-6-(1-D-ribitylamino)uracil (R00066, EC 2.5.1.9). Catalysed by riboflavin synthase: CFK41_17450.
8) Riboflavin => FMN. ATP + Riboflavin <=> ADP + FMN (R00549, EC 2.7.1.26). Catalysed by riboflavin kinase / FMN adenylyltransferase: CFK41_11720.
9) FMN => FAD. ATP + FMN <=> Diphosphate + FAD (R00161, EC 2.7.7.2). Catalysed by riboflavin kinase / FMN adenylyltransferase: CFK41_11720.

Heme biosynthesis, bacteria, glutamyl-tRNA => coproporphyrin III => heme (module M00926, partly present):
1) L-Glutamyl-tRNA(Glu) => (S)-4-Amino-5-oxopentanoate. Reaction R04109 (CFK41_03175), as in step 2 of module M00121.
2) (S)-4-Amino-5-oxopentanoate => 5-Aminolevulinate. Reaction R02272 (hemL), as in step 3 of module M00121.
3) 5-Aminolevulinate => Porphobilinogen. Reaction R00036 (CFK41_03140), as in step 4 of module M00121.
4) Porphobilinogen => Hydroxymethylbilane. Reaction R00084 (CFK41_03150), as in step 5 of module M00121.
5) Hydroxymethylbilane => Uroporphyrinogen III. Reaction R03165 (CFK41_03145, CFK41_16670), as in step 6 of module M00121.
6) Uroporphyrinogen III => Coproporphyrinogen III. Reaction R03197 (CFK41_03170), as in step 7 of module M00121.
7) Coproporphyrinogen III => Coproporphyrin III. Coproporphyrinogen III + 3 Oxygen <=> Coproporphyrin III + 3 Hydrogen peroxide (R04178, EC 1.3.3.15). Catalysed by protoporphyrinogen/coproporphyrinogen III oxidase: hemG.
8) Coproporphyrin III => Fe-coproporphyrin III. Fe-coproporphyrin III + 2 H+ <=> Coproporphyrin III + Fe2+ (R11329, EC 4.99.1.9). Catalysed by protoporphyrin/coproporphyrin ferrochelatase: CFK41_03155.
9) Fe-coproporphyrin III => Heme. Reaction R11522. No gene is listed for this step.

Tetrahydrofolate biosynthesis, GTP => THF (module M00126, partly present):
1) GTP => Formamidopyrimidine nucleoside triphosphate. GTP + H2O <=> Formamidopyrimidine nucleoside triphosphate (R00428, EC 3.5.4.16). Catalysed by GTP cyclohydrolase IA: folE (CFK41_10500).
2) Formamidopyrimidine nucleoside triphosphate => 2,5-Diaminopyrimidine nucleoside triphosphate. Formamidopyrimidine nucleoside triphosphate + H2O <=> 2,5-Diaminopyrimidine nucleoside triphosphate + Formate (R05046, EC 3.5.4.16). Catalysed by GTP cyclohydrolase IA: folE.
3) 2,5-Diaminopyrimidine nucleoside triphosphate <=> 2,5-Diamino-6-(5'-triphosphoryl-3',4'-trihydroxy-2'-oxopentyl)-amino-4-oxopyrimidine (R05048, EC 3.5.4.16). Catalysed by GTP cyclohydrolase IA: folE.
4) 2,5-Diamino-6-(5'-triphosphoryl-3',4'-trihydroxy-2'-oxopentyl)-amino-4-oxopyrimidine => 7,8-Dihydroneopterin 3'-triphosphate. 7,8-Dihydroneopterin 3'-triphosphate + H2O <=> 2,5-Diamino-6-(5'-triphosphoryl-3',4'-trihydroxy-2'-oxopentyl)-amino-4-oxopyrimidine (R04639, EC 3.5.4.16). Catalysed by GTP cyclohydrolase IA: folE.
5) 7,8-Dihydroneopterin 3'-triphosphate => Dihydroneopterin phosphate. Reaction R04638. No gene is listed for this step.
6) Dihydroneopterin phosphate => 7,8-Dihydroneopterin. Reaction R04621. No gene is listed for this step.
Alternative to steps 5-6: 7,8-Dihydroneopterin 3'-triphosphate => 7,8-Dihydroneopterin. 7,8-Dihydroneopterin 3'-triphosphate + 3 H2O <=> 7,8-Dihydroneopterin + 3 Orthophosphate (R04620, EC 3.1.3.1). Catalysed by alkaline phosphatase D: CFK41_05270.
7) 7,8-Dihydroneopterin => 6-(Hydroxymethyl)-7,8-dihydropterin. 7,8-Dihydroneopterin <=> Glycolaldehyde + 6-(Hydroxymethyl)-7,8-dihydropterin (R03504, EC 4.1.2.25). Catalysed by dihydroneopterin aldolase / 2-amino-4-hydroxy-6-hydroxymethyldihydropteridine diphosphokinase: CFK41_10490.
8) 6-(Hydroxymethyl)-7,8-dihydropterin => 6-Hydroxymethyl-7,8-dihydropterin diphosphate. ATP + 6-(Hydroxymethyl)-7,8-dihydropterin <=> AMP + 6-Hydroxymethyl-7,8-dihydropterin diphosphate (R03503, EC 2.7.6.3). Catalysed by dihydroneopterin aldolase / 2-amino-4-hydroxy-6-hydroxymethyldihydropteridine diphosphokinase: CFK41_10490.
9) From the product of step 7: 6-(Hydroxymethyl)-7,8-dihydropterin => Dihydropteroate. 6-(Hydroxymethyl)-7,8-dihydropterin + 4-Aminobenzoate <=> Dihydropteroate + H2O (R03066, EC 2.5.1.15). Catalysed by dihydropteroate synthase: folP (CFK41_03040), folP (CFK41_10495).
10) From the product of step 8: 6-Hydroxymethyl-7,8-dihydropterin diphosphate => Dihydropteroate. 6-Hydroxymethyl-7,8-dihydropterin diphosphate + 4-Aminobenzoate <=> Diphosphate + Dihydropteroate (R03067, EC 2.5.1.15). Catalysed by dihydropteroate synthase: folP.
11) Dihydropteroate => Dihydrofolate. ATP + Dihydropteroate + L-Glutamate <=> ADP + Orthophosphate + Dihydrofolate (R02237, EC 6.3.2.12, 6.3.2.17). Catalysed by dihydrofolate synthase / folylpolyglutamate synthase: CFK41_11980.
12) Dihydrofolate <=> Tetrahydrofolate. Tetrahydrofolate + NAD+ <=> Dihydrofolate + NADH + H+ (R00936, EC 1.5.1.3). Catalysed by dihydrofolate reductase: CFK41_01655. Alternatively: Tetrahydrofolate + NADP+ <=> Dihydrofolate + NADPH + H+ (R00939, EC 1.5.1.3). Catalysed by dihydrofolate reductase: CFK41_01655.

Menaquinone biosynthesis, chorismate (+ polyprenyl-PP) => menaquinol (module M00116, partly present):
1) Chorismate <=> Isochorismate (R01717, EC 5.4.4.2). Catalysed by menaquinone-specific isochorismate synthase: CFK41_04410.
2) Isochorismate => 2-Succinyl-5-enolpyruvyl-6-hydroxy-3-cyclohexene-1-carboxylate. Isochorismate + 2-Oxoglutarate <=> 2-Succinyl-5-enolpyruvyl-6-hydroxy-3-cyclohexene-1-carboxylate + CO2 (R08165, EC 2.2.1.9). Catalysed by 2-succinyl-5-enolpyruvyl-6-hydroxy-3-cyclohexene-1-carboxylate synthase: menD (CFK41_04400).
3) 2-Succinyl-5-enolpyruvyl-6-hydroxy-3-cyclohexene-1-carboxylate => (1R,6R)-6-Hydroxy-2-succinylcyclohexa-2,4-diene-1-carboxylate. Reaction R08166. No gene is listed for this step.
4) (1R,6R)-6-Hydroxy-2-succinylcyclohexa-2,4-diene-1-carboxylate => 2-Succinylbenzoate. 2-Succinylbenzoate + H2O <=> (1R,6R)-6-Hydroxy-2-succinylcyclohexa-2,4-diene-1-carboxylate (R04031, EC 4.2.1.113). Catalysed by o-succinylbenzoate synthase: CFK41_04395.
5) 2-Succinylbenzoate => 2-Succinylbenzoyl-CoA. ATP + 2-Succinylbenzoate + CoA <=> AMP + Diphosphate + 2-Succinylbenzoyl-CoA (R04030, EC 6.2.1.26). Catalysed by o-succinylbenzoate---CoA ligase: CFK41_04375.
6) 2-Succinylbenzoyl-CoA => 1,4-Dihydroxy-2-naphthoyl-CoA. 2-Succinylbenzoyl-CoA <=> 1,4-Dihydroxy-2-naphthoyl-CoA + H2O (R07263, EC 4.1.3.36). Catalysed by naphthoate synthase: CFK41_04380.
7) 1,4-Dihydroxy-2-naphthoyl-CoA => 1,4-Dihydroxy-2-naphthoate. Reaction R07262. No gene is listed for this step.
8) 1,4-Dihydroxy-2-naphthoate + all-trans-Polyprenyl diphosphate => Demethylmenaquinol. all-trans-Polyprenyl diphosphate + 1,4-Dihydroxy-2-naphthoate <=> Demethylmenaquinol + Diphosphate + CO2 (R10757, EC 2.5.1.74). Catalysed by 1,4-dihydroxy-2-naphthoate polyprenyltransferase: CFK41_04370.
9) Demethylmenaquinol => Menaquinol. Demethylmenaquinol + S-Adenosyl-L-methionine <=> Menaquinol + S-Adenosyl-L-homocysteine (R09736, EC 2.1.1.163). Catalysed by demethylmenaquinone methyltransferase / 2-methoxy-6-polyprenyl-1,4-benzoquinol methylase: CFK41_10150.

De novo pyrimidine biosynthesis, glutamine (+ PRPP) => UMP (module M00051, partly present):
1) L-Glutamine => Carbamoyl phosphate. 2 ATP + L-Glutamine + HCO3- + H2O <=> 2 ADP + Orthophosphate + L-Glutamate + Carbamoyl phosphate (R00575, EC 6.3.5.5). Catalysed by carbamoyl-phosphate synthase large subunit: carB (CFK41_09520); carbamoyl-phosphate synthase small subunit: CFK41_09525.
2) Carbamoyl phosphate => N-Carbamoyl-L-aspartate. Carbamoyl phosphate + L-Aspartate <=> Orthophosphate + N-Carbamoyl-L-aspartate (R01397, EC 2.1.3.2). Catalysed by aspartate carbamoyltransferase catalytic subunit: CFK41_09540.
3) N-Carbamoyl-L-aspartate => (S)-Dihydroorotate. (S)-Dihydroorotate + H2O <=> N-Carbamoyl-L-aspartate (R01993, EC 3.5.2.3). Catalysed by dihydroorotase: CFK41_09535.
4) (S)-Dihydroorotate => Orotate. (S)-Dihydroorotate + Quinone <=> Orotate + Hydroquinone (R01868, EC 1.3.5.2). Catalysed by dihydroorotate dehydrogenase: CFK41_08550.
5) Orotate + 5-Phospho-alpha-D-ribose 1-diphosphate => Orotidine 5'-phosphate. Orotidine 5'-phosphate + Diphosphate <=> Orotate + 5-Phospho-alpha-D-ribose 1-diphosphate (R01870, EC 2.4.2.10). Catalysed by orotate phosphoribosyltransferase: CFK41_03520.
6) Orotidine 5'-phosphate => UMP. Orotidine 5'-phosphate <=> UMP + CO2 (R00965, EC 4.1.1.23). Catalysed by orotidine-5'-phosphate decarboxylase: pyrF (CFK41_09515).

Pantothenate biosynthesis, valine/L-aspartate => pantothenate (module M00119, partly present):
1) L-Valine <=> 3-Methyl-2-oxobutanoic acid. L-Valine + 2-Oxoglutarate <=> 3-Methyl-2-oxobutanoic acid + L-Glutamate (R01214, EC 2.6.1.42). Catalysed by branched-chain amino acid aminotransferase: CFK41_07260.
2) 3-Methyl-2-oxobutanoic acid => 2-Dehydropantoate. 5,10-Methylenetetrahydrofolate + 3-Methyl-2-oxobutanoic acid + H2O <=> Tetrahydrofolate + 2-Dehydropantoate (R01226, EC 2.1.2.11). Catalysed by 3-methyl-2-oxobutanoate hydroxymethyltransferase: panB (CFK41_08460).
3) 2-Dehydropantoate => (R)-Pantoate. Reaction R02472. No gene is listed for this step.
4) New starting compound: L-Aspartate => beta-Alanine. L-Aspartate <=> beta-Alanine + CO2 (R00489, EC 4.1.1.11). Catalysed by aspartate 1-decarboxylase: CFK41_10630.
5) (R)-Pantoate + beta-Alanine => Pantothenate. ATP + (R)-Pantoate + beta-Alanine <=> AMP + Diphosphate + Pantothenate (R02473, EC 6.3.2.1). Catalysed by pantoate--beta-alanine ligase: panC (CFK41_10465).

Molybdenum cofactor biosynthesis, GTP => molybdenum cofactor (module M00880, partly present):
1) GTP => (8S)-3',8-Cyclo-7,8-dihydroguanosine 5'-triphosphate. GTP + S-Adenosyl-L-methionine + Reduced acceptor <=> (8S)-3',8-Cyclo-7,8-dihydroguanosine 5'-triphosphate + 5'-Deoxyadenosine + L-Methionine + Acceptor (R09394, EC 4.1.99.22). Catalysed by GTP 3',8-cyclase: CFK41_12655.
2) (8S)-3',8-Cyclo-7,8-dihydroguanosine 5'-triphosphate => Precursor Z. (8S)-3',8-Cyclo-7,8-dihydroguanosine 5'-triphosphate + H2O <=> Precursor Z + Diphosphate (R11372, EC 4.6.1.17). Catalysed by cyclic pyranopterin monophosphate synthase: moaC (CFK41_12645).
3) Precursor Z => Molybdopterin. Precursor Z + 2 Thiocarboxy-[sulfur-carrier protein] <=> Molybdopterin + 2 Sulfur-carrier protein (R09395, EC 2.8.1.12). Catalysed by molybdopterin synthase catalytic subunit: CFK41_12635.
4) Molybdopterin => Adenylated molybdopterin. Reaction R09726. No gene is listed for this step.
5) Adenylated molybdopterin => Molybdoenzyme molybdenum cofactor. Adenylated molybdopterin + Molybdate <=> Molybdoenzyme molybdenum cofactor + AMP + H2O (R09735, EC 2.10.1.1). Catalysed by molybdopterin molybdotransferase: CFK41_12650, CFK41_12695.

Thiamine biosynthesis, archaea, AIR (+ NAD+) => TMP/TPP (module M00896, partly present):
1) Glycine + NAD+ => ADP-5-ethyl-4-methylthiazole-2-carboxylate. Reaction R12026. No gene is listed for this step.
2) ADP-5-ethyl-4-methylthiazole-2-carboxylate => 2-(2-Carboxy-4-methylthiazol-5-yl)ethyl phosphate. Reaction R10711. No gene is listed for this step.
3) New starting compound: Aminoimidazole ribotide => 4-Amino-2-methyl-5-(phosphooxymethyl)pyrimidine. Aminoimidazole ribotide + S-Adenosyl-L-methionine <=> 4-Amino-2-methyl-5-(phosphooxymethyl)pyrimidine + 5'-Deoxyadenosine + L-Methionine + Formate + CO (R03472, EC 4.1.99.17). Catalysed by phosphomethylpyrimidine synthase: CFK41_07775.
4) 4-Amino-2-methyl-5-(phosphooxymethyl)pyrimidine => 4-Amino-5-hydroxymethyl-2-methylpyrimidine diphosphate. ATP + 4-Amino-2-methyl-5-(phosphooxymethyl)pyrimidine <=> ADP + 4-Amino-5-hydroxymethyl-2-methylpyrimidine diphosphate (R04509, EC 2.7.4.7). Catalysed by hydroxymethylpyrimidine/phosphomethylpyrimidine kinase: thiD (CFK41_02815), CFK41_12855.
5) 4-Amino-5-hydroxymethyl-2-methylpyrimidine diphosphate + 2-(2-Carboxy-4-methylthiazol-5-yl)ethyl phosphate => Thiamin monophosphate. 4-Amino-5-hydroxymethyl-2-methylpyrimidine diphosphate + 2-(2-Carboxy-4-methylthiazol-5-yl)ethyl phosphate <=> Thiamin monophosphate + Diphosphate + CO2 (R10712, EC 2.5.1.3). Catalysed by thiamine-phosphate pyrophosphorylase: CFK41_02800.
6) Thiamin monophosphate => Thiamin diphosphate. ATP + Thiamin monophosphate <=> ADP + Thiamin diphosphate (R00617, EC 2.7.4.16). Catalysed by thiamine-monophosphate kinase: thiL (CFK41_07395).

Further reactions:
Uroporphyrinogen III => Precorrin 2. 2 S-Adenosyl-L-methionine + Uroporphyrinogen III <=> 2 S-Adenosyl-L-homocysteine + Precorrin 2 (R03194, EC 2.1.1.107). Catalysed by uroporphyrin-III C-methyltransferase: cobA (CFK41_16675).
Malonyl-[acp] methyl ester => 3-Ketoglutaryl-[acp] methyl ester. Malonyl-[acp] methyl ester + Malonyl-[acyl-carrier protein] <=> 3-Ketoglutaryl-[acp] methyl ester + CO2 + Acyl-carrier protein (R10115, EC 2.3.1.179). Catalysed by 3-oxoacyl-[acyl-carrier-protein] synthase II: CFK41_08375.
3-Ketoglutaryl-[acp] methyl ester => 3-Hydroxyglutaryl-[acp] methyl ester. 3-Ketoglutaryl-[acp] methyl ester + NADPH + H+ <=> 3-Hydroxyglutaryl-[acp] methyl ester + NADP+ (R10116, EC 1.1.1.100). Catalysed by 3-oxoacyl-[acyl-carrier protein] reductase: CFK41_00725, CFK41_03320, CFK41_04790, CFK41_06655, CFK41_08795, CFK41_14125, CFK41_14530, CFK41_17120.
Glutaryl-[acp] methyl ester => 3-Ketopimeloyl-[acp] methyl ester. Glutaryl-[acp] methyl ester + Malonyl-[acyl-carrier protein] <=> 3-Ketopimeloyl-[acp] methyl ester + CO2 + Acyl-carrier protein (R10119, EC 2.3.1.179). Catalysed by 3-oxoacyl-[acyl-carrier-protein] synthase II: CFK41_08375.
3-Ketopimeloyl-[acp] methyl ester => 3-Hydroxypimeloyl-[acp] methyl ester. 3-Ketopimeloyl-[acp] methyl ester + NADPH + H+ <=> 3-Hydroxypimeloyl-[acp] methyl ester + NADP+ (R10120, EC 1.1.1.100). Catalysed by 3-oxoacyl-[acyl-carrier protein] reductase: CFK41_00725, CFK41_03320, CFK41_04790, CFK41_06655, CFK41_08795, CFK41_14125, CFK41_14530, CFK41_17120.
2-Methoxy-6-all-trans-polyprenyl-1,4-benzoquinol => 5-Methoxy-2-methyl-3-(all-trans-polyprenyl)benzene-1,4-diol. S-Adenosyl-L-methionine + 2-Methoxy-6-all-trans-polyprenyl-1,4-benzoquinol <=> S-Adenosyl-L-homocysteine + 5-Methoxy-2-methyl-3-(all-trans-polyprenyl)benzene-1,4-diol (R09737, EC 2.1.1.201). Catalysed by demethylmenaquinone methyltransferase / 2-methoxy-6-polyprenyl-1,4-benzoquinol methylase: CFK41_10150.
D-Fructose 6-phosphate => D-Mannose 6-phosphate. D-Mannose 6-phosphate <=> D-Fructose 6-phosphate (R00772, EC 5.3.1.8). Catalysed by mannose-6-phosphate isomerase: manA (CFK41_15915).
D-Glucose 1-phosphate => UDP-glucose. UTP + D-Glucose 1-phosphate <=> Diphosphate + UDP-glucose (R00289, EC 2.7.7.9). Catalysed by UTP--glucose-1-phosphate uridylyltransferase: CFK41_08000.
UDP-glucose => UDP-glucuronate. UDP-glucose + H2O + 2 NAD+ <=> UDP-glucuronate + 2 NADH + 2 H+ (R00286, EC 1.1.1.22). Catalysed by UDPglucose 6-dehydrogenase: CFK41_16205.
L-Gulonate => L-Gulono-1,4-lactone. L-Gulono-1,4-lactone + H2O <=> L-Gulonate (R02933, EC 3.1.1.17). Catalysed by gluconolactonase: CFK41_14775.
2-Oxo-3-hydroxy-4-phosphobutanoate <=> O-Phospho-4-hydroxy-L-threonine. O-Phospho-4-hydroxy-L-threonine + 2-Oxoglutarate <=> 2-Oxo-3-hydroxy-4-phosphobutanoate + L-Glutamate (R05085, EC 2.6.1.52). Catalysed by phosphoserine aminotransferase: CFK41_10155.
Pyridoxine phosphate => Pyridoxal phosphate. Pyridoxine phosphate + Oxygen <=> Hydrogen peroxide + Pyridoxal phosphate (R00278, EC 1.4.3.5). Catalysed by pyridoxamine 5'-phosphate oxidase: pdxH (CFK41_00910), CFK41_05225.
Coenzyme F420-0 => Coenzyme F420-1. Coenzyme F420-0 + GTP + L-Glutamate <=> Coenzyme F420-1 + GDP + Orthophosphate (R09399, EC 6.3.2.31). Catalysed by coenzyme F420-0:L-glutamate ligase / coenzyme F420-1:gamma-L-glutamate ligase: CFK41_06255.
Coenzyme F420-1 => Coenzyme F420. Coenzyme F420-1 + GTP + L-Glutamate <=> Coenzyme F420 + GDP + Orthophosphate (R09400, EC 6.3.2.34). Catalysed by coenzyme F420-0:L-glutamate ligase / coenzyme F420-1:gamma-L-glutamate ligase: CFK41_06255.
3-Aminopropanal => beta-Alanine. 3-Aminopropanal + NAD+ + H2O <=> beta-Alanine + NADH + H+ (R00904, EC 1.2.1.3). Catalysed by aldehyde dehydrogenase (NAD+): CFK41_15905.
D-Ribose 5-phosphate + D-Glyceraldehyde 3-phosphate + L-Glutamine => Pyridoxal phosphate. D-Ribose 5-phosphate + D-Glyceraldehyde 3-phosphate + L-Glutamine <=> Pyridoxal phosphate + L-Glutamate + 3 H2O + Orthophosphate (R10089, EC 4.3.3.6). Catalysed by pyridoxal 5'-phosphate synthase pdxS subunit: CFK41_17245; pyridoxal 5'-phosphate synthase pdxT subunit: CFK41_17250.
Chorismate => 4-Amino-4-deoxychorismate. Chorismate + L-Glutamine <=> 4-Amino-4-deoxychorismate + L-Glutamate (R01716, EC 2.6.1.85). Catalysed by para-aminobenzoate synthetase component II: CFK41_02985; para-aminobenzoate synthetase / 4-amino-4-deoxychorismate lyase: CFK41_00065.
4-Amino-4-deoxychorismate => 4-Aminobenzoate. 4-Amino-4-deoxychorismate <=> 4-Aminobenzoate + Pyruvate (R05553, EC 4.1.3.38). Catalysed by 4-amino-4-deoxychorismate lyase: CFK41_15335; para-aminobenzoate synthetase / 4-amino-4-deoxychorismate lyase: CFK41_00065.
Phylloquinone => Phylloquinol. Phylloquinone + NADH + H+ <=> Phylloquinol + NAD+ (R03816, EC 1.6.5.2). Catalysed by NAD(P)H dehydrogenase (quinone): CFK41_14990; NAD(P)H dehydrogenase (quinone): CFK41_01095.
Heme => Heme O. Heme + H2O + trans,trans-Farnesyl diphosphate <=> Heme O + Diphosphate (R07411, EC 2.5.1.141). Catalysed by heme o synthase: CFK41_09185.
GTP => 7,8-Dihydroneopterin 3'-triphosphate. GTP + H2O <=> 7,8-Dihydroneopterin 3'-triphosphate + Formate (R00424, EC 3.5.4.16). Catalysed by GTP cyclohydrolase IA: folE.
4-Methyl-5-(2-phosphooxyethyl)thiazole + 4-Amino-5-hydroxymethyl-2-methylpyrimidine diphosphate => Thiamin monophosphate. 4-Amino-5-hydroxymethyl-2-methylpyrimidine diphosphate + 4-Methyl-5-(2-phosphooxyethyl)thiazole <=> Diphosphate + Thiamin monophosphate (R03223, EC 2.5.1.3). Catalysed by thiamine-phosphate pyrophosphorylase: CFK41_02800.
Menaquinone => Menaquinol. Menaquinone + H+ + NADH <=> Menaquinol + NAD+ (R02964, EC 1.6.5.2). Catalysed by NAD(P)H dehydrogenase (quinone): CFK41_14990; NAD(P)H dehydrogenase (quinone): CFK41_01095.
NAD+ => NADP+. ATP + NAD+ <=> ADP + NADP+ (R00104, EC 2.7.1.23). Catalysed by NAD+ kinase: CFK41_10115.
Dihydrofolate <=> Folate. Dihydrofolate + NAD+ <=> Folate + NADH + H+ (R02235, EC 1.5.1.3). Catalysed by dihydrofolate reductase: CFK41_01655.
Folate => Tetrahydrofolate. Tetrahydrofolate + 2 NAD+ <=> Folate + 2 NADH + 2 H+ (R00937, EC 1.5.1.3). Catalysed by dihydrofolate reductase: CFK41_01655.
Tetrahydrofolate <=> THF-L-glutamate. ATP + Tetrahydrofolate + L-Glutamate <=> ADP + Orthophosphate + THF-L-glutamate (R00942, EC 6.3.2.17). Catalysed by dihydrofolate synthase / folylpolyglutamate synthase: CFK41_11980.
Folate => Tetrahydrofolate. Tetrahydrofolate + 2 NADP+ <=> Folate + 2 NADPH + 2 H+ (R00940, EC 1.5.1.3). Catalysed by dihydrofolate reductase: CFK41_01655.
Dihydrofolate <=> Folate. Dihydrofolate + NADP+ <=> Folate + NADPH + H+ (R02236, EC 1.5.1.3). Catalysed by dihydrofolate reductase: CFK41_01655.
4-Amino-5-hydroxymethyl-2-methylpyrimidine => 4-Amino-2-methyl-5-(phosphooxymethyl)pyrimidine. ATP + 4-Amino-5-hydroxymethyl-2-methylpyrimidine <=> ADP + 4-Amino-2-methyl-5-(phosphooxymethyl)pyrimidine (R03471, EC 2.7.1.49). Catalysed by hydroxymethylpyrimidine/phosphomethylpyrimidine kinase: thiD, CFK41_12855.
5-(2-Hydroxyethyl)-4-methylthiazole => 4-Methyl-5-(2-phosphooxyethyl)thiazole. ATP + 5-(2-Hydroxyethyl)-4-methylthiazole <=> ADP + 4-Methyl-5-(2-phosphooxyethyl)thiazole (R04448, EC 2.7.1.50). Catalysed by hydroxyethylthiazole kinase: CFK41_02805.
Enzyme N6-(dihydrolipoyl)lysine <=> Enzyme N6-(lipoyl)lysine. Enzyme N6-(dihydrolipoyl)lysine + NAD+ <=> Enzyme N6-(lipoyl)lysine + NADH + H+ (R07618, EC 1.8.1.4). Catalysed by dihydrolipoyl dehydrogenase: lpdA (CFK41_08530).
Pyridoxal <=> Pyridoxal phosphate. ATP + Pyridoxal <=> ADP + Pyridoxal phosphate (R00174, EC 2.7.1.35). Catalysed by pyridoxine kinase: CFK41_01045.
L-Methionine => S-Adenosyl-L-methionine. Orthophosphate + Diphosphate + S-Adenosyl-L-methionine <=> ATP + L-Methionine + H2O (R00177, EC 2.5.1.6). Catalysed by S-adenosylmethionine synthetase: CFK41_09490.
Nicotinamide => Nicotinate. Nicotinamide + H2O <=> Nicotinate + Ammonia (R01268, EC 3.5.1.19). Catalysed by nicotinamidase/pyrazinamidase: CFK41_13810.
Nicotinate => Nicotinate D-ribonucleotide. Nicotinate D-ribonucleotide + Diphosphate + ADP + Orthophosphate <=> Nicotinate + 5-Phospho-alpha-D-ribose 1-diphosphate + ATP + H2O + H+ (R01724, EC 6.3.4.21). Catalysed by nicotinate phosphoribosyltransferase: CFK41_06605.
Pyridoxine <=> Pyridoxine phosphate. ATP + Pyridoxine <=> ADP + Pyridoxine phosphate (R01909, EC 2.7.1.35). Catalysed by pyridoxine kinase: CFK41_01045.
L-Cysteine => [Enzyme]-S-sulfanylcysteine. [Enzyme]-cysteine + L-Cysteine <=> [Enzyme]-S-sulfanylcysteine + L-Alanine (R07460, EC 2.8.1.7). Catalysed by cysteine desulfurase: CFK41_07150, CFK41_15350.
Octanoic acid => [Lipoyl-carrier protein E2]-N6-octanoyl-L-lysine. ATP + Octanoic acid + Lipoyl-carrier protein E2 <=> [Lipoyl-carrier protein E2]-N6-octanoyl-L-lysine + AMP + Diphosphate (R12429, EC 6.3.1.20). Catalysed by lipoate---protein ligase: CFK41_12065.
7,8-Dihydrobiopterin => Tetrahydrobiopterin. Tetrahydrobiopterin + NADP+ <=> 7,8-Dihydrobiopterin + NADPH + H+ (R11765, EC 1.5.1.3). Catalysed by dihydrofolate reductase: CFK41_01655.
THF-polyglutamate <=> THF-polyglutamate. ATP + THF-polyglutamate(n) + L-Glutamate <=> ADP + Orthophosphate + THF-polyglutamate(n+1) (R04241, EC 6.3.2.17). Catalysed by dihydrofolate synthase / folylpolyglutamate synthase: CFK41_11980.

Modules complete in this genome:
Adenine ribonucleotide biosynthesis, IMP => ADP,ATP (M00049)
Pyrimidine ribonucleotide biosynthesis, UMP => UDP/UTP,CDP/CTP (M00052)
C1-unit interconversion, prokaryotes (M00140)
NAD biosynthesis, aspartate => quinolinate => NAD (M00115)
Coenzyme A biosynthesis, pantothenate => CoA (M00120)
Lipoic acid biosynthesis, plants and bacteria, octanoyl-ACP => dihydrolipoyl-E2/H (M00881)
Pyridoxal phosphate biosynthesis, R5P + glyceraldehyde-3P + glutamine => pyridoxal-P (M00916)
